One subsystem of AGORA2 Staphylococcus caprae C87, a genome-scale metabolic model of Staphylococcus caprae C87, version 2.01: 3 reactions and 1 gene.

1. salicylate,NADH:oxygen oxidoreductase, EC 1.14.13.1
   4-Hydroxymethylsalicylate + 2 H+ + NADH + O2 → 4-Hydroxymethylcatechol + CO2 + H2O + NAD+  (cytosol)
   Genes: g.1456.peg.622
   MetaNetX MNXR74932

2. salicylate,NADH:oxygen oxidoreductase, EC 1.14.13.1
   2 H+ + m-Cresotic acid + NADH + O2 → 4-Methylcatechol + CO2 + H2O + NAD+  (cytosol)
   Genes: g.1456.peg.622
   MetaNetX MNXR60327

3. salicylate,NADH:oxygen oxidoreductase, EC 1.14.13.1
   3-Methylsalicylate + 2 H+ + NADH + O2 → 3-Methylcatechol + CO2 + H2O + NAD+  (cytosol)
   Genes: g.1456.peg.622
   MetaNetX MNXR60320

Subsystem: Naphthalene degradation